One subsystem of Oscillatoria-nigro-viridis (paromita98/RECONSTRUCTION-OF-GENOME-SCALE-METABOLIC-MODEL), a genome-scale metabolic model of an organism or community that the file does not name: 4 reactions and 5 genes.

1. Choline:(PQQ) 1-oxidoreductase, EC 1.1.99.1
   Choline + Pyrroloquinoline-quinone -> Betaine aldehyde + PQQH2  (cytosol)
   Genes: NC_019729_1_2987684_2989192 or NC_019729_1_5121568_5123121

2. p-cumic alcohol:NAD+ oxidoreductase, EC 1.2.1.8
   H2O + Betaine aldehyde + NAD -> 2 H+ + NADH + BET  (cytosol)
   Genes: NC_019729_1_153393_152011 or NC_019729_1_2987684_2989192 or NC_019729_1_3263747_3262245 or NC_019729_1_5121568_5123121 or NC_019729_1_976264_977718

3. p-Cumic alcohol:NADP+ oxidoreductase, EC 1.2.1.8
   H2O + Betaine aldehyde + NADP <-> 2 H+ + NADPH + BET  (cytosol)
   Genes: NC_019729_1_153393_152011 or NC_019729_1_2987684_2989192 or NC_019729_1_3263747_3262245 or NC_019729_1_5121568_5123121 or NC_019729_1_976264_977718

4. Choline 1-oxidoreductase, EC 1.1.99.1
   H2O + Betaine aldehyde + Pyrroloquinoline-quinone -> H+ + BET + PQQH2  (cytosol)
   Genes: NC_019729_1_2987684_2989192 or NC_019729_1_5121568_5123121

Subsystem: choline degradation I